One subsystem of Phenylobacterium-zucineum (paromita98/RECONSTRUCTION-OF-GENOME-SCALE-METABOLIC-MODEL), a genome-scale metabolic model of Phenylobacterium zucineum: 3 reactions and 6 genes.

1. 3-oxoadipate:NAD+ oxidoreductase, EC 1.3.1.32
   H+ + NADH + Maleylacetate -> NAD + 3-Oxoadipate  (cytosol)
   Genes: NC_011144_1_1842052_1843425 or NC_011144_1_202671_204122 or NC_011144_1_2230139_2228661 or NC_011144_1_2233735_2232314 or NC_011144_1_2827533_2826115 or NC_011144_1_3263137_3261725

2. 3-oxoadipate:NADP+ oxidoreductase, EC 1.3.1.32
   H+ + NADPH + Maleylacetate -> NADP + 3-Oxoadipate  (cytosol)
   Genes: NC_011144_1_1842052_1843425 or NC_011144_1_202671_204122 or NC_011144_1_2230139_2228661 or NC_011144_1_2233735_2232314 or NC_011144_1_2827533_2826115 or NC_011144_1_3263137_3261725

3. maleylacetate reductase, EC 1.3.1.32
   H+ + NADH + 5-Methylmaleylacetate -> NAD + 2-Methyl-3-oxoadipate  (cytosol)
   Genes: NC_011144_1_1842052_1843425 or NC_011144_1_202671_204122 or NC_011144_1_2230139_2228661 or NC_011144_1_2233735_2232314 or NC_011144_1_2827533_2826115 or NC_011144_1_3263137_3261725

Subsystem: 4-sulfocatechol degradation